Reactions with no subsystem in Idiomarina loihiensis L2TR (part 1 of 2)
Subsystem of KBase model GCF_000008465.1, a genome-scale metabolic model of Idiomarina loihiensis L2TR. It holds 197 reactions and 162 genes.

1. FACOAL160(ISO), EC 6.2.1.3
   ATP + CoA + fa6 → PPi + AMP + fa6coa  (cytosol)
   Genes: IL_RS00465 and fadD [IL_RS09385]

2. isohexadecanoyl-1-acylglycerol-3-phosphate O-acyltransferase, EC 2.3.1.51
   fa6coa + 1-isohexadecanoyl-sn-glycerol 3-phosphate → CoA + H+ + 1,2-diisohexadecanoyl-sn-glycerol 3-phosphate  (cytosol)
   Genes: IL_RS10040

3. isohexadecanoyl-phosphatidate cytidylyltransferase, EC 2.7.7.41
   CTP + 1,2-diisohexadecanoyl-sn-glycerol 3-phosphate ⇌ PPi + H+ + CDP-1,2-diisohexadecanoylglycerol  (cytosol)
   Genes: IL_RS04280

4. isohexadecanoyl-CDPdiacylglycerol-serine O-phosphatidyltransferase, EC 2.7.8.8
   L-Serine + CDP-1,2-diisohexadecanoylglycerol → CMP + 2 H+ + Diisohexadecanoylphosphatidylserine  (cytosol)
   Genes: pssA [IL_RS06070]

5. isohexadecanoyl-phosphatidylserine decarboxylase, EC 4.1.1.65
   2 H+ + Diisohexadecanoylphosphatidylserine ⇌ CO2 + Diisohexadecanoylphosphatidylethanolamine  (cytosol)
   Genes: asd [IL_RS11835]

6. isohexadecanoyl-CDPdiacylglycerol:sn-glycerol-3-phosphate 3-phosphatidyltransferase, EC 2.7.8.5
   Glycerol-3-phosphate + CDP-1,2-diisohexadecanoylglycerol ⇌ CMP + Diisohexadecanoylphosphatidylglycerophosphate  (cytosol)
   Genes: pgsA [IL_RS03315]

7. isohexadecanoyl-Phosphatidylglycerophosphate phosphohydrolase, EC 3.1.3.27
   H2O + Diisohexadecanoylphosphatidylglycerophosphate → Phosphate + H+ + Diisohexadecanoylphosphatidylglycerol  (cytosol)
   Genes: IL_RS10985

8. isohexadecanoyl-cardiolipin synthase
   2 Diisohexadecanoylphosphatidylglycerol ⇌ Glycerol + Isohexadecanoylcardiolipin (B. subtilis)  (cytosol)
   Genes: IL_RS07405

9. stearoyl-cardiolipin synthase
   2 Phosphatidylglycerol dioctadecanoyl ⇌ Glycerol + Stearoylcardiolipin (B. subtilis)  (cytosol)
   Genes: IL_RS07405

10. isoheptadecanoyl-cardiolipin synthase
   2 Diisoheptadecanoylphosphatidylglycerol ⇌ Glycerol + Isoheptadecanoylcardiolipin (B. subtilis)  (cytosol)
   Genes: IL_RS07405

11. anteisoheptadecanoyl-cardiolipin synthase
   2 Dianteisoheptadecanoylphosphatidylglycerol ⇌ Glycerol + Anteisoheptadecanoylcardiolipin (B. subtilis)  (cytosol)
   Genes: IL_RS07405

12. myristoyl-cardiolipin synthase
   2 Phosphatidylglycerol ditetradecanoyl ⇌ Glycerol + Myristoylcardiolipin (B. subtilis)  (cytosol)
   Genes: IL_RS07405

13. isopentadecanoyl-cardiolipin synthase
   2 Diisopentadecanoylphosphatidylglycerol ⇌ Glycerol + Isopentadecanoylcardiolipin (B. subtilis)  (cytosol)
   Genes: IL_RS07405

14. palmitoyl-cardiolipin synthase
   2 Phosphatidylglycerol dihexadecanoyl ⇌ Glycerol + Palmitoylcardiolipin (B. subtilis)  (cytosol)
   Genes: IL_RS07405

15. isotetradecanoyl-cardiolipin synthase
   2 Diisotetradecanoylphosphatidylglycerol ⇌ Glycerol + Isotetradecanoylcardiolipin (B. subtilis)  (cytosol)
   Genes: IL_RS07405

16. anteisopentadecanoyl-cardiolipin synthase
   2 Dianteisopentadecanoylphosphatidylglycerol ⇌ Glycerol + Anteisopentadecanoylcardiolipin (B. subtilis)  (cytosol)
   Genes: IL_RS07405

17. GramNegativeBiomass auto biomass
   35.5403 H2O + 40.1102 ATP + 0.00309647 NAD + 0.00309647 NADP + 0.00309647 CoA + 0.00309647 FAD + 0.00309647 Pyridoxal phosphate + 0.00309647 S-Adenosyl-L-methionine + 0.219088 L-Glutamate + 0.00309647 Heme + 0.00309647 Mn2+ + 0.50987 Glycine + 0.00309647 Zn2+ + 0.427934 L-Alanine + 0.135407 GTP + 0.285438 L-Lysine + 0.200831 L-Aspartate + 0.00309647 GSH + 0.00309647 Sulfate + 0.246697 L-Arginine + 0.0841036 CTP + 0.219088 L-Glutamine + 0.179456 L-Serine + 0.00309647 TPP + 0.00309647 Cu2+ + 0.127801 L-Methionine + 0.0908319 UTP + 0.00309647 Ca2+ + 0.0472019 L-Tryptophan + 0.154519 L-Phenylalanine + 0.120677 L-Tyrosine + 0.0761465 L-Cysteine + 0.00309647 Tetrahydrofolate + 0.00309647 Cl- + 0.375389 L-Leucine + 0.0169824 dATP + 0.00309647 Putrescine + 0.0792636 L-Histidine + 0.184355 L-Proline + 0.200831 L-Asparagine + 0.00309647 Co2+ + 0.352233 L-Valine + 0.211073 L-Threonine + 0.00309647 Calomide + 0.00309647 10-Formyltetrahydrofolate + 0.00309647 K+ + 0.00309647 Riboflavin + 0.0150599 dGTP + 0.00309647 Mg + 0.00309647 Spermidine + 0.241799 L-Isoleucine + 0.00309647 5-Methyltetrahydrofolate + 0.0150599 dCTP + 0.0169824 TTP + 0.00309647 Siroheme + 0.0250106 Bactoprenyl diphosphate + 0.00309647 Fe2+ + 0.00309647 fe3 + 0.00309647 ACP + 0.00309647 2-Demethylmenaquinone 8 + 0.0250106 core oligosaccharide lipid A + 0.00309647 Menaquinone 8 + 0.010648 phosphatidylethanolamine dioctadecanoyl + 0.010648 Phosphatidylglycerol dioctadecanoyl + 0.00309647 Ubiquinone-8 + 0.0250106 Peptidoglycan polymer (n subunits) + 0.010648 Diisoheptadecanoylphosphatidylethanolamine + 0.010648 Dianteisoheptadecanoylphosphatidylethanolamine + 0.010648 Diisoheptadecanoylphosphatidylglycerol + 0.010648 Dianteisoheptadecanoylphosphatidylglycerol + 0.010648 Stearoylcardiolipin (B. subtilis) + 0.010648 Isoheptadecanoylcardiolipin (B. subtilis) + 0.010648 Anteisoheptadecanoylcardiolipin (B. subtilis) + Protein biosynthesis + DNA replication + RNA transcription → 40 ADP + 39.9969 Phosphate + 0.484603 PPi + 40 H+ + 0.00309647 Dimethylbenzimidazole + 0.00309647 Cobinamide + Biomass + 0.00309647 apo-ACP + 0.0250106 Peptidoglycan polymer (n-1 subunits)  (cytosol)

18. Peptidoglycan subunit synthesis
   Undecaprenyl-diphospho-N-acetylmuramoyl--N-acetylglucosamine-L-ala-D-glu-meso-2-6-diaminopimeloyl-D-ala-D-ala + Peptidoglycan polymer (n-1 subunits) ⇌ Bactoprenyl diphosphate + Peptidoglycan polymer (n subunits)  (cytosol)
   Genes: IL_RS12650 and mrcB [IL_RS11520]

19. isohexadecanoyl-Diacylglycerol kinase, EC 2.7.1.107
   ATP + 1,2-Diisohexadecanoyl-sn-glycerol ⇌ ADP + 1,2-diisohexadecanoyl-sn-glycerol 3-phosphate  (cytosol)
   Genes: IL_RS08440 and IL_RS00455

20. isohexadecanoyl-glycerol-3-phosphate O-acyltransferase, EC 2.3.1.15
   Glycerol-3-phosphate + fa6coa → CoA + 1-isohexadecanoyl-sn-glycerol 3-phosphate  (cytosol)
   Genes: plsB [IL_RS01330] or (plsX [IL_RS06895] and plsY [IL_RS10125])

21. 14-methyl-pentadecanoyl-ACP:[acyl-carrier-protein] transferase, EC 2.3.1.0
   CoA + 2 H+ + 14-methyl-pentadecanoyl-ACP ⇌ fa6coa + ACP  (cytosol)
   Genes: fabD [IL_RS06885]

22. [Acyl-carrier-protein] acetyltransferase
   CoA + Myristoyl-ACP ⇌ Myristoyl-CoA + ACP  (cytosol)
   Genes: fabD [IL_RS06885]

23. myristoyl-glycerol-3-phosphate O-acyltransferase, EC 2.3.1.15
   Glycerol-3-phosphate + Myristoyl-CoA → CoA + 1-tetradecanoyl-sn-glycerol 3-phosphate  (cytosol)
   Genes: plsB [IL_RS01330] or (plsX [IL_RS06895] and plsY [IL_RS10125])

24. myristoyl-1-acylglycerol-3-phosphate O-acyltransferase, EC 2.3.1.51
   H+ + Myristoyl-CoA + 1-tetradecanoyl-sn-glycerol 3-phosphate → CoA + 1,2-ditetradecanoyl-sn-glycerol 3-phosphate  (cytosol)
   Genes: IL_RS10040

25. stearyl-ACP:[acyl-carrier-protein] transferase, EC 2.3.1.3
   CoA + H+ + Octodecanoyl-ACP ⇌ strcoa + ACP  (cytosol)
   Genes: fabD [IL_RS06885]

26. stearoyl-1-acylglycerol-3-phosphate O-acyltransferase, EC 2.3.1.51
   H+ + strcoa + 1-octadecanoyl-sn-glycerol 3-phosphate → CoA + 1,2-dioctadecanoyl-sn-glycerol 3-phosphate  (cytosol)
   Genes: IL_RS10040

27. 13-methyl-tetra-decanoyl-ACP:[acyl-carrier-protein] transferase, EC 2.3.1.0
   CoA + 2 H+ + 13-methyl-tetra-decanoyl-ACP ⇌ fa3coa + ACP  (cytosol)
   Genes: fabD [IL_RS06885]

28. isopentadecanoyl-glycerol-3-phosphate O-acyltransferase, EC 2.3.1.15
   Glycerol-3-phosphate + fa3coa → CoA + 1-isopentadecanoyl-sn-glycerol 3-phosphate  (cytosol)
   Genes: plsB [IL_RS01330] or (plsX [IL_RS06895] and plsY [IL_RS10125])

29. isopentadecanoyl-1-acylglycerol-3-phosphate O-acyltransferase, EC 2.3.1.51
   fa3coa + 1-isopentadecanoyl-sn-glycerol 3-phosphate → CoA + H+ + 1,2-diisopentadecanoyl-sn-glycerol 3-phosphate  (cytosol)
   Genes: IL_RS10040

30. isopentadecanoyl-Diacylglycerol kinase, EC 2.7.1.107
   ATP + 1,2-Diisopentadecanoyl-sn-glycerol ⇌ ADP + 1,2-diisopentadecanoyl-sn-glycerol 3-phosphate  (cytosol)
   Genes: IL_RS08440 and IL_RS00455

31. isopentadecanoyl-phosphatidate cytidylyltransferase, EC 2.7.7.41
   CTP + 1,2-diisopentadecanoyl-sn-glycerol 3-phosphate ⇌ PPi + H+ + CDP-1,2-diisopentadecanoylglycerol  (cytosol)
   Genes: IL_RS04280

32. isopentadecanoyl-CDPdiacylglycerol:sn-glycerol-3-phosphate 3-phosphatidyltransferase, EC 2.7.8.5
   Glycerol-3-phosphate + CDP-1,2-diisopentadecanoylglycerol ⇌ CMP + Diisopentadecanoylphosphatidylglycerophosphate  (cytosol)
   Genes: pgsA [IL_RS03315]

33. isopentadecanoyl-Phosphatidylglycerophosphate phosphohydrolase, EC 3.1.3.27
   H2O + Diisopentadecanoylphosphatidylglycerophosphate → Phosphate + H+ + Diisopentadecanoylphosphatidylglycerol  (cytosol)
   Genes: IL_RS10985

34. isopentadecanoyl-CDPdiacylglycerol-serine O-phosphatidyltransferase, EC 2.7.8.8
   L-Serine + CDP-1,2-diisopentadecanoylglycerol → CMP + 2 H+ + Diisopentadecanoylphosphatidylserine  (cytosol)
   Genes: pssA [IL_RS06070]

35. isopentadecanoyl-phosphatidylserine decarboxylase, EC 4.1.1.65
   2 H+ + Diisopentadecanoylphosphatidylserine ⇌ CO2 + Diisopentadecanoylphosphatidylethanolamine  (cytosol)
   Genes: asd [IL_RS11835]

36. 2-methylbutanoyl-CoA:[acyl-carrier-protein] transferase, EC 2.3.1.0
   2-Methylbutyryl-CoA + ACP ⇌ CoA + H+ + 2-methylbutyryl-ACP  (cytosol)
   Genes: fabD [IL_RS06885]

37. 4-methyl-3-oxo-hexanoyl-ACP:malonyl-[acyl-carrier-protein] C-acyltransferase (decarboxylating), EC 2.3.1.0
   Malonyl-acyl-carrierprotein- + 2-methylbutyryl-ACP → CO2 + ACP + 4-methyl-3-oxo-hexanoyl-ACP  (cytosol)
   Genes: IL_RS06890

38. 2-methylpropionyl-CoA:[acyl-carrier-protein] transferase, EC 2.3.1.0
   Isobutyryl-CoA + ACP ⇌ CoA + H+ + isobutyryl-ACP  (cytosol)
   Genes: fabD [IL_RS06885]

39. 2-methylpropionyl-ACP:malonyl-[acyl-carrier-protein] C-acyltransferase (decarboxylating), EC 2.3.1.0
   Malonyl-acyl-carrierprotein- + isobutyryl-ACP → CO2 + ACP + 4-methyl-3-oxo-pentanoyl-ACP  (cytosol)
   Genes: IL_RS06890

40. 14-methyl-hexa-decanoyl-ACP:[acyl-carrier-protein] transferase, EC 2.3.1.0
   CoA + 2 H+ + 14-methyl-hexa-decanoyl-ACP ⇌ fa12coa + ACP  (cytosol)
   Genes: fabD [IL_RS06885]

41. anteisoheptadecanoyl-1-acylglycerol-3-phosphate O-acyltransferase, EC 2.3.1.51
   fa12coa + 1-anteisoheptadecanoyl-sn-glycerol 3-phosphate → CoA + H+ + 1,2-dianteisoheptadecanoyl-sn-glycerol 3-phosphate  (cytosol)
   Genes: IL_RS10040

42. anteisoheptadecanoyl-Diacylglycerol kinase, EC 2.7.1.107
   ATP + 1,2-Dianteisoheptadecanoyl-sn-glycerol ⇌ ADP + 1,2-dianteisoheptadecanoyl-sn-glycerol 3-phosphate  (cytosol)
   Genes: IL_RS08440 and IL_RS00455

43. anteisoheptadecanoyl-phosphatidate cytidylyltransferase, EC 2.7.7.41
   CTP + 1,2-dianteisoheptadecanoyl-sn-glycerol 3-phosphate ⇌ PPi + H+ + CDP-1,2-dianteisoheptadecanoylglycerol  (cytosol)
   Genes: IL_RS04280

44. anteisoheptadecanoyl-CDPdiacylglycerol-serine O-phosphatidyltransferase, EC 2.7.8.8
   L-Serine + CDP-1,2-dianteisoheptadecanoylglycerol → CMP + 2 H+ + Dianteisoheptadecanoylphosphatidylserine  (cytosol)
   Genes: pssA [IL_RS06070]

45. anteisoheptadecanoyl-phosphatidylserine decarboxylase, EC 4.1.1.65
   2 H+ + Dianteisoheptadecanoylphosphatidylserine ⇌ CO2 + Dianteisoheptadecanoylphosphatidylethanolamine  (cytosol)
   Genes: asd [IL_RS11835]

46. anteisoheptadecanoyl-CDPdiacylglycerol:sn-glycerol-3-phosphate 3-phosphatidyltransferase, EC 2.7.8.5
   Glycerol-3-phosphate + CDP-1,2-dianteisoheptadecanoylglycerol ⇌ CMP + Dianteisoheptadecanoylphosphatidylglycerophosphate  (cytosol)
   Genes: pgsA [IL_RS03315]

47. anteisoheptadecanoyl-Phosphatidylglycerophosphate phosphohydrolase, EC 3.1.3.27
   H2O + Dianteisoheptadecanoylphosphatidylglycerophosphate → Phosphate + H+ + Dianteisoheptadecanoylphosphatidylglycerol  (cytosol)
   Genes: IL_RS10985

48. anteisoheptadecanoyl-glycerol-3-phosphate O-acyltransferase, EC 2.3.1.15
   Glycerol-3-phosphate + fa12coa → CoA + 1-anteisoheptadecanoyl-sn-glycerol 3-phosphate  (cytosol)
   Genes: plsB [IL_RS01330] or (plsX [IL_RS06895] and plsY [IL_RS10125])

49. 12-methyl-tetra-decanoyl-ACP:[acyl-carrier-protein] transferase, EC 2.3.1.0
   CoA + 2 H+ + 12-methyl-tetra-decanoyl-ACP ⇌ fa4coa + ACP  (cytosol)
   Genes: fabD [IL_RS06885]

50. anteisopentadecanoyl-glycerol-3-phosphate O-acyltransferase, EC 2.3.1.15
   Glycerol-3-phosphate + fa4coa → CoA + 1-anteisopentadecanoyl-sn-glycerol 3-phosphate  (cytosol)
   Genes: plsB [IL_RS01330] or (plsX [IL_RS06895] and plsY [IL_RS10125])

51. anteisopentadecanoyl-1-acylglycerol-3-phosphate O-acyltransferase, EC 2.3.1.51
   fa4coa + 1-anteisopentadecanoyl-sn-glycerol 3-phosphate → CoA + H+ + 1,2-dianteisopentadecanoyl-sn-glycerol 3-phosphate  (cytosol)
   Genes: IL_RS10040

52. anteisopentadecanoyl-phosphatidate cytidylyltransferase, EC 2.7.7.41
   CTP + 1,2-dianteisopentadecanoyl-sn-glycerol 3-phosphate ⇌ PPi + H+ + CDP-1,2-dianteisopentadecanoylglycerol  (cytosol)
   Genes: IL_RS04280

53. anteisopentadecanoyl-CDPdiacylglycerol-serine O-phosphatidyltransferase, EC 2.7.8.8
   L-Serine + CDP-1,2-dianteisopentadecanoylglycerol → CMP + 2 H+ + Dianteisopentadecanoylphosphatidylserine  (cytosol)
   Genes: pssA [IL_RS06070]

54. anteisopentadecanoyl-phosphatidylserine decarboxylase, EC 4.1.1.65
   2 H+ + Dianteisopentadecanoylphosphatidylserine ⇌ CO2 + Dianteisopentadecanoylphosphatidylethanolamine  (cytosol)
   Genes: asd [IL_RS11835]

55. anteisopentadecanoyl-CDPdiacylglycerol:sn-glycerol-3-phosphate 3-phosphatidyltransferase, EC 2.7.8.5
   Glycerol-3-phosphate + CDP-1,2-dianteisopentadecanoylglycerol ⇌ CMP + Dianteisopentadecanoylphosphatidylglycerophosphate  (cytosol)
   Genes: pgsA [IL_RS03315]

56. anteisopentadecanoyl-Phosphatidylglycerophosphate phosphohydrolase, EC 3.1.3.27
   H2O + Dianteisopentadecanoylphosphatidylglycerophosphate → Phosphate + H+ + Dianteisopentadecanoylphosphatidylglycerol  (cytosol)
   Genes: IL_RS10985

57. anteisopentadecanoyl-Diacylglycerol kinase, EC 2.7.1.107
   ATP + 1,2-Dianteisopentadecanoyl-sn-glycerol ⇌ ADP + 1,2-dianteisopentadecanoyl-sn-glycerol 3-phosphate  (cytosol)
   Genes: IL_RS08440 and IL_RS00455

58. 12-methyl-tridecanoyl-ACP:[acyl-carrier-protein] transferase, EC 2.3.1.0
   CoA + 2 H+ + 12-methyl-tridecanoyl-ACP ⇌ fa1coa + ACP  (cytosol)
   Genes: fabD [IL_RS06885]

59. isotetradecanoyl-1-acylglycerol-3-phosphate O-acyltransferase, EC 2.3.1.51
   fa1coa + 1-isotetradecanoyl-sn-glycerol 3-phosphate → CoA + H+ + 1,2-diisotetradecanoyl-sn-glycerol 3-phosphate  (cytosol)
   Genes: IL_RS10040

60. isotetradecanoyl-phosphatidate cytidylyltransferase, EC 2.7.7.41
   CTP + 1,2-diisotetradecanoyl-sn-glycerol 3-phosphate ⇌ PPi + H+ + CDP-1,2-diisotetradecanoylglycerol  (cytosol)
   Genes: IL_RS04280

61. isotetradecanoyl-CDPdiacylglycerol-serine O-phosphatidyltransferase, EC 2.7.8.8
   L-Serine + CDP-1,2-diisotetradecanoylglycerol → CMP + 2 H+ + Diisotetradecanoylphosphatidylserine  (cytosol)
   Genes: pssA [IL_RS06070]

62. isotetradecanoyl-phosphatidylserine decarboxylase, EC 4.1.1.65
   2 H+ + Diisotetradecanoylphosphatidylserine ⇌ CO2 + Diisotetradecanoylphosphatidylethanolamine  (cytosol)
   Genes: asd [IL_RS11835]

63. isotetradecanoyl-CDPdiacylglycerol:sn-glycerol-3-phosphate 3-phosphatidyltransferase, EC 2.7.8.5
   Glycerol-3-phosphate + CDP-1,2-diisotetradecanoylglycerol ⇌ CMP + Diisotetradecanoylphosphatidylglycerophosphate  (cytosol)
   Genes: pgsA [IL_RS03315]

64. isotetradecanoyl-Phosphatidylglycerophosphate phosphohydrolase, EC 3.1.3.27
   H2O + Diisotetradecanoylphosphatidylglycerophosphate → Phosphate + H+ + Diisotetradecanoylphosphatidylglycerol  (cytosol)
   Genes: IL_RS10985

65. isotetradecanoyl-Diacylglycerol kinase, EC 2.7.1.107
   ATP + 1,2-Diisotetradecanoyl-sn-glycerol ⇌ ADP + 1,2-diisotetradecanoyl-sn-glycerol 3-phosphate  (cytosol)
   Genes: IL_RS08440 and IL_RS00455

66. isotetradecanoyl-glycerol-3-phosphate O-acyltransferase, EC 2.3.1.15
   Glycerol-3-phosphate + fa1coa → CoA + 1-isotetradecanoyl-sn-glycerol 3-phosphate  (cytosol)
   Genes: plsB [IL_RS01330] or (plsX [IL_RS06895] and plsY [IL_RS10125])

67. 15-methyl-hexa-decanoyl-ACP:[acyl-carrier-protein] transferase, EC 2.3.1.0
   CoA + 2 H+ + 15-methyl-hexa-decanoyl-ACP ⇌ fa11coa + ACP  (cytosol)
   Genes: fabD [IL_RS06885]

68. isoheptadecanoyl-glycerol-3-phosphate O-acyltransferase, EC 2.3.1.15
   Glycerol-3-phosphate + fa11coa → CoA + 1-isoheptadecanoyl-sn-glycerol 3-phosphate  (cytosol)
   Genes: plsB [IL_RS01330] or (plsX [IL_RS06895] and plsY [IL_RS10125])

69. isoheptadecanoyl-1-acylglycerol-3-phosphate O-acyltransferase, EC 2.3.1.51
   fa11coa + 1-isoheptadecanoyl-sn-glycerol 3-phosphate → CoA + H+ + 1,2-diisoheptadecanoyl-sn-glycerol 3-phosphate  (cytosol)
   Genes: IL_RS10040

70. isoheptadecanoyl-Diacylglycerol kinase, EC 2.7.1.107
   ATP + 1,2-Diisoheptadecanoyl-sn-glycerol ⇌ ADP + 1,2-diisoheptadecanoyl-sn-glycerol 3-phosphate  (cytosol)
   Genes: IL_RS08440 and IL_RS00455

71. isoheptadecanoyl-phosphatidate cytidylyltransferase, EC 2.7.7.41
   CTP + 1,2-diisoheptadecanoyl-sn-glycerol 3-phosphate ⇌ PPi + H+ + CDP-1,2-diisoheptadecanoylglycerol  (cytosol)
   Genes: IL_RS04280

72. isoheptadecanoyl-CDPdiacylglycerol-serine O-phosphatidyltransferase, EC 2.7.8.8
   L-Serine + CDP-1,2-diisoheptadecanoylglycerol → CMP + 2 H+ + Diisoheptadecanoylphosphatidylserine  (cytosol)
   Genes: pssA [IL_RS06070]

73. isoheptadecanoyl-phosphatidylserine decarboxylase, EC 4.1.1.65
   2 H+ + Diisoheptadecanoylphosphatidylserine ⇌ CO2 + Diisoheptadecanoylphosphatidylethanolamine  (cytosol)
   Genes: asd [IL_RS11835]

74. isoheptadecanoyl-CDPdiacylglycerol:sn-glycerol-3-phosphate 3-phosphatidyltransferase, EC 2.7.8.5
   Glycerol-3-phosphate + CDP-1,2-diisoheptadecanoylglycerol ⇌ CMP + Diisoheptadecanoylphosphatidylglycerophosphate  (cytosol)
   Genes: pgsA [IL_RS03315]

75. isoheptadecanoyl-Phosphatidylglycerophosphate phosphohydrolase, EC 3.1.3.27
   H2O + Diisoheptadecanoylphosphatidylglycerophosphate → Phosphate + H+ + Diisoheptadecanoylphosphatidylglycerol  (cytosol)
   Genes: IL_RS10985

76. 3-methylbutanoyl-CoA:[acyl-carrier-protein] transferase, EC 2.3.1.0
   Isovaleryl-CoA + ACP ⇌ CoA + H+ + isovaleryl-ACP  (cytosol)
   Genes: fabD [IL_RS06885]

77. 3-methylbutanoyl-ACP:malonyl-[acyl-carrier-protein] C-acyltransferase (decarboxylating), EC 2.3.1.0
   Malonyl-acyl-carrierprotein- + isovaleryl-ACP → CO2 + ACP + 5-methyl-3-oxo-hexanoyl-ACP  (cytosol)
   Genes: IL_RS06890

78. 5-methyl-3-oxo-hexanoyl-ACP:NADP+ oxidoreductase, EC 1.1.1.0
   NADPH + H+ + 5-methyl-3-oxo-hexanoyl-ACP ⇌ NADP + 5-methyl-3-hydroxy-hexanoyl-ACP  (cytosol)
   Genes: IL_RS02760 and fabG [IL_RS06880]

79. 5-methyl-3-hydroxy-hexanoyl-ACP hydro-lyase, EC 4.2.1.0
   5-methyl-3-hydroxy-hexanoyl-ACP → H2O + 5-methyl-trans-hex-2-enoyl-ACP  (cytosol)

80. 5-methyl-trans-hex-2-enoyl-ACP:NAD+ oxidoreductase (A-specific), EC 1.3.1.0
   NADH + H+ + 5-methyl-trans-hex-2-enoyl-ACP → NAD + 5-methyl-hexanoyl-ACP  (cytosol)

81. 5-methyl-hexanoyl-ACP:malonyl-[acyl-carrier-protein] C-acyltransferase (decarboxylating), EC 2.3.1.0
   Malonyl-acyl-carrierprotein- + 5-methyl-hexanoyl-ACP → CO2 + ACP + 7-methyl-3-oxo-octanoyl-ACP  (cytosol)
   Genes: IL_RS06890

82. 7-methyl-3-oxo-octanoyl-ACP:NADP+ oxidoreductase, EC 1.1.1.0
   NADPH + H+ + 7-methyl-3-oxo-octanoyl-ACP ⇌ NADP + 7-methyl-3-hydroxy-octanoyl-ACP  (cytosol)
   Genes: IL_RS02760 and fabG [IL_RS06880]

83. 7-methyl-3-hydroxy-octanoyl-ACP hydro-lyase, EC 4.2.1.0
   7-methyl-3-hydroxy-octanoyl-ACP → H2O + 7-methyl-trans-oct-2-enoyl-ACP  (cytosol)

84. 7-methyl-trans-oct-2-enoyl-ACP:NAD+ oxidoreductase (A-specific), EC 1.3.1.0
   NADH + H+ + 7-methyl-trans-oct-2-enoyl-ACP → NAD + 7-methyl-octanoyl-ACP  (cytosol)

85. 7-methyl-octanoyl-ACP:malonyl-[acyl-carrier-protein] C-acyltransferase (decarboxylating), EC 2.3.1.0
   Malonyl-acyl-carrierprotein- + 7-methyl-octanoyl-ACP → CO2 + ACP + 9-methyl-3-oxo-decanoyl-ACP  (cytosol)
   Genes: IL_RS06890

86. 9-methyl-3-oxo-decanoyl-ACP:NADP+ oxidoreductase, EC 1.1.1.0
   NADPH + H+ + 9-methyl-3-oxo-decanoyl-ACP ⇌ NADP + 9-methyl-3-hydroxy-decanoyl-ACP  (cytosol)
   Genes: IL_RS02760 and fabG [IL_RS06880]

87. 9-methyl-3-hydroxy-decanoyl-ACP hydro-lyase, EC 4.2.1.0
   9-methyl-3-hydroxy-decanoyl-ACP → H2O + 9-methyl-trans-dec-2-enoyl-ACP  (cytosol)

88. 9-methyl-trans-dec-2-enoyl-ACP:NAD+ oxidoreductase (A-specific), EC 1.3.1.0
   NADH + H+ + 9-methyl-trans-dec-2-enoyl-ACP → NAD + 9-methyl-decanoyl-ACP  (cytosol)

89. 9-methyl-decanoyl-ACP:malonyl-[acyl-carrier-protein] C-acyltransferase (decarboxylating), EC 2.3.1.0
   Malonyl-acyl-carrierprotein- + 9-methyl-decanoyl-ACP → CO2 + ACP + 11-methyl-3-oxo-dodecanoyl-ACP  (cytosol)
   Genes: IL_RS06890

90. 11-methyl-3-oxo-dodecanoyl-ACP:NADP+ oxidoreductase, EC 1.1.1.0
   NADPH + H+ + 11-methyl-3-oxo-dodecanoyl-ACP ⇌ NADP + 11-methyl-3-hydroxy-dodecanoyl-ACP  (cytosol)
   Genes: IL_RS02760 and fabG [IL_RS06880]

91. 11-methyl-3-hydroxy-dodecanoyl-ACP hydro-lyase, EC 4.2.1.0
   11-methyl-3-hydroxy-dodecanoyl-ACP → H2O + 11-methyl-trans-dodec-2-enoyl-ACP  (cytosol)

92. 11-methyl-trans-dodec-2-enoyl-ACP:NAD+ oxidoreductase (A-specific), EC 1.3.1.0
   NADH + H+ + 11-methyl-trans-dodec-2-enoyl-ACP → NAD + 11-methyl-dodecanoyl-ACP  (cytosol)

93. 11-methyl-dodecanoyl-ACP:malonyl-[acyl-carrier-protein] C-acyltransferase (decarboxylating), EC 2.3.1.0
   Malonyl-acyl-carrierprotein- + 11-methyl-dodecanoyl-ACP → CO2 + ACP + 13-methyl-3-oxo-tetra-decanoyl-ACP  (cytosol)
   Genes: IL_RS06890